GCA_040096145.1 (dienerlab/2026_strain_course): spermidine biosynthesis I
Organism: an organism or community that the file does not name
4 reactions and 2 genes.

1. S-adenosyl-L-methionine carboxy-lyase [(5-deoxy-5-adenosyl)(3-aminopropyl)methylsulfonium-forming] (rxn00127_c0), EC 4.1.1.50
   H+ + S-Adenosyl-L-methionine → CO2 + S-Adenosylmethioninamine  (cytosol)
   Genes: JBBMFH010000011_1_116
   KEGG R00178; MetaNetX MNXR95455

2. S-Adenosylmethioninamine:putrescine 3-aminopropyltransferase (rxn01406_c0), EC 2.5.1.16
   S-Adenosylmethioninamine + Putrescine ⇌ H+ + 5-Methylthioadenosine + Spermidine  (cytosol)
   Genes: JBBMFH010000011_1_117
   KEGG R01920; MetaNetX MNXR95860

3. S-adenosylmethioninamine:spermidine 3-aminopropyltransferase (rxn02061_c0), EC 2.5.1.22
   S-Adenosylmethioninamine + Spermidine ⇌ H+ + 5-Methylthioadenosine + Spermine  (cytosol)
   Genes: JBBMFH010000011_1_117
   KEGG R02869; MetaNetX MNXR96042

4. S-adenosylmethioninamine:cadaverine 3-aminopropyltransferase (rxn12049_c0), EC 2.5.1.16
   S-Adenosylmethioninamine + Cadaverine ⇌ H+ + 5-Methylthioadenosine + Aminopropylcadaverine  (cytosol)
   Genes: JBBMFH010000011_1_117
   KEGG R08359; MetaNetX MNXR95867